1261066.4 (emmamglass/bacterialvaginosis_interactions): Alanine, aspartate and glutamate metabolism
Organism: Gardnerella vaginalis JCP8108
9 reactions and 13 genes.
The model file names no subsystems; reactions are grouped by the subsystem or pathway that their identifiers have in BiGG, VMH, KEGG or MetaCyc, so a group may be only a fragment of its pathway.
The model names genes by KEGG entries, such as frc:KX01_641. These are probably homologs, not this organism's own genes.

1. ASNN, EC 3.5.1.1, 3.5.1.38
   L-Asparagine + H2O => NH3 + L-Aspartate  (cytosol)
   Genes: frc:KX01_641

2. ARGSS, EC 6.3.4.5
   Citrulline + ATP + L-Aspartate => L-Argininosuccinate + PPi + AMP + 2 H+  (cytosol)
   Genes: gvg:HMPREF0421_20588

3. 2-(Nomega-L-arginino)succinate arginine-lyase (fumarate-forming), EC 4.3.2.1
   L-Argininosuccinate <=> L-Arginine + Fumarate  (cytosol)
   Genes: gvh:HMPREF9231_0962

4. GLUN, EC 3.5.1.2, 3.5.1.38, 6.3.5.4
   H2O + L-Glutamine => NH3 + L-Glutamate  (cytosol)
   Genes: gvh:HMPREF9231_0807 or gvh:HMPREF9231_0806 or haxi:HAALTHF_04080n

5. GOGAT, EC 1.4.1.13
   NADP + 2 L-Glutamate <=> NADPH + 2-Oxoglutarate + L-Glutamine + H+  (cytosol)
   Genes: pho:PH0876 or dps:DP0632

6. Glutamate Dehydrogenase 2, EC 1.4.1.3, 1.4.1.4
   H2O + NADP + L-Glutamate <=> NADPH + NH3 + 2-Oxoglutarate + H+  (cytosol)
   Genes: pho:PH0876 or dps:DP0632

7. ALT, EC 2.6.1.2
   2-Oxoglutarate + L-Alanine <=> Pyruvate + L-Glutamate  (cytosol)
   Genes: gvg:HMPREF0421_20798 or gvg:HMPREF0421_20226

8. Glucosamine--Fructose-6-Phosphate Aminotransferase (Isomerizing), EC 2.6.1.16
   L-Glutamine + D-fructose-6-phosphate <=> L-Glutamate + D-Glucosamine phosphate  (cytosol)
   Genes: gvh:HMPREF9231_0647

9. Glutamate-Ammonia Ligase, EC 6.3.1.2
   ATP + NH3 + L-Glutamate => ADP + Phosphate + L-Glutamine + H+  (cytosol)
   Genes: gvg:HMPREF0421_20432 or gvg:HMPREF0421_20521